Inositol phosphate metabolism in Gardnerella vaginalis
Subsystem of 2702.299 (emmamglass/Gardnerella_Pangenome), a genome-scale metabolic model of Gardnerella vaginalis. It holds 5 reactions and 2 genes.
The model file names no subsystems; reactions are grouped by the subsystem or pathway that their identifiers have in BiGG, VMH, KEGG or MetaCyc, so a group may be only a fragment of its pathway.
Identifiers like lmu:LBLM1_07775 are KEGG genes, often of other species, which seem to stand in for this genome's matching genes.

1. 1D-myo-Inositol 4-phosphate phosphohydrolase (rxn28169_c), EC 3.1.3.25
   Inositol 4-phosphate + H2O => Phosphate + L-Inositol  (cytosol)
   Genes: lmu:LBLM1_07775

2. CDPdiacylglycerol:myo-inositol 3-phosphatidyltransferase (rxn06046_c), EC 2.7.8.11
   L-Inositol + CDP-diacylglycerol <=> 1-Phosphatidyl-myo-inositol + CMP + H+  (cytosol)

3. 1-Phosphatidyl-D-myo-inositol inositolphosphohydrolase (rxn06362_c), EC 3.1.4.3, 4.6.1.13
   H2O + 1-Phosphatidyl-myo-inositol <=> H+ + Inositol 1-phosphate + 1,2-Diacyl-sn-glycerol  (cytosol)

4. 1D-myo-Inositol 1-phosphate phosphohydrolase (rxn30897_c), EC 3.1.3.25
   Inositol 1-phosphate + H2O => L-Inositol + Phosphate  (cytosol)
   Genes: lmu:LBLM1_07775

5. scyllo-inositol:NADP+ oxidoreductase (rxn16801_c), EC 1.1.1.-, 1.1.1.371
   scyllo-Inositol + NADP <=> 2-Inosose + NADPH + H+  (cytosol)
   Genes: liv:LIV_1702

Genes: lmu:LBLM1_07775, liv:LIV_1702